One subsystem of Path2Models BMID000000142185, a genome-scale metabolic model of Candidatus Endolissoclinum patella L2: 22 reactions and 18 genes.
The model assigns no subsystems; reactions are grouped by the KEGG pathway of their KEGG reaction, so a group may be only a fragment of its pathway. Arrows are two-way because the pipeline did not curate directions.

- H(+) + oxalatosuccinate(3-) ⇌ CO(2) + 2-oxoglutarate in the intracellular. oxalosuccinate carboxy-lyase (2-oxoglutarate-forming) (EC 1.1.1.41, 1.1.1.42, 4.1.1.-), encoded by A1OE_877. KEGG R00268.
- 2 H(+) + 2-oxoglutarate + Thiamine diphosphate ⇌ CO(2) + 3-Carboxy-1-hydroxypropyl-ThPP in the intracellular. R00621 (EC 1.2.4.2), encoded by A1OE_1467 or A1OE_1468 or A1OE_1469 or A1OE_722. KEGG R00621.
- [Dihydrolipoyllysine-residue succinyltransferase] S-succinyldihydrolipoyllysine + Thiamine diphosphate ⇌ 3-Carboxy-1-hydroxypropyl-ThPP + Enzyme N6-(lipoyl)lysine in the intracellular. R03316 (EC 1.2.4.2), encoded by A1OE_1467 or A1OE_1468 or A1OE_1469 or A1OE_722. KEGG R03316.
- H(+) + [Dihydrolipoyllysine-residue acetyltransferase] S-acetyldihydrolipoyllysine + Thiamine diphosphate ⇌ 2-Hydroxyethyl-ThPP + Enzyme N6-(lipoyl)lysine in the intracellular. R03270 (EC 1.2.4.1), encoded by A1OE_719 or A1OE_720 or A1OE_1469 or A1OE_721 or A1OE_722. KEGG R03270.
- H(+) + H(+) + pyruvate + Thiamine diphosphate ⇌ CO(2) + 2-Hydroxyethyl-ThPP in the intracellular. pyruvate:thiamin diphosphate acetaldehydetransferase (decarboxylating) (EC 1.2.4.1, 2.2.1.6, 4.1.1.1), encoded by A1OE_719 or A1OE_720 or A1OE_1469 or A1OE_721 or A1OE_722. KEGG R00014.
- H(+) + CO(2) + reduced ferredoxin + acetyl-CoA(4-) ⇌ CoA + oxidized ferredoxin + pyruvate in the intracellular. pyruvate:ferredoxin 2-oxidoreductase (CoA-acetylating) (EC 1.2.7.-, 1.2.7.1), encoded by A1OE_1469 or A1OE_719 or A1OE_720 or A1OE_721 or A1OE_722. KEGG R01196.
- 2 H(+) + CO(2) + 2 reduced ferredoxin + succinyl-CoA(5-) ⇌ CoA + 2 oxidized ferredoxin + 2-oxoglutarate in the intracellular. 2-oxoglutarate:ferredoxin oxidoreductase (decarboxylating) (EC 1.2.7.3), encoded by A1OE_1467 or A1OE_1468 or A1OE_1469 or A1OE_722. KEGG R01197.
- NAD(+) + isocitrate(3-) ⇌ NADH(2-) + CO(2) + 2-oxoglutarate in the intracellular. Isocitrate:NAD+ oxidoreductase (decarboxylating) (EC 1.1.1.286, 1.1.1.41), encoded by A1OE_877. KEGG R00709.
- H(+) + NADH(2-) + Enzyme N6-(lipoyl)lysine ⇌ dihydrolipoylprotein + NAD(+) in the intracellular. enzyme N6-(dihydrolipoyl)lysine:NAD+ oxidoreductase (EC 1.8.1.4), encoded by A1OE_1469 or A1OE_722 or A1OE_1467 or A1OE_1468 or A1OE_719 or A1OE_720 or A1OE_721. KEGG R07618.
- dihydrolipoylprotein + acetyl-CoA(4-) ⇌ CoA + [Dihydrolipoyllysine-residue acetyltransferase] S-acetyldihydrolipoyllysine in the intracellular. acetyl-CoA:enzyme N6-(dihydrolipoyl)lysine S-acetyltransferase (EC 2.3.1.12), encoded by A1OE_721 or A1OE_1469 or A1OE_719 or A1OE_720 or A1OE_722. KEGG R02569.
- dihydrolipoylprotein + succinyl-CoA(5-) ⇌ CoA + [Dihydrolipoyllysine-residue succinyltransferase] S-succinyldihydrolipoyllysine in the intracellular. succinyl-CoA:enzyme N6-(dihydrolipoyl)lysine S-succinyltransferase (EC 2.3.1.61), encoded by A1OE_1468 or A1OE_1467 or A1OE_1469 or A1OE_722. KEGG R02570.
- H(+) + NADH(2-) + oxaloacetate ⇌ NAD(+) + (S)-malate in the intracellular. (S)-malate:NAD+ oxidoreductase (EC 1.1.1.299, 1.1.1.37, 1.1.1.38), encoded by A1OE_1464. KEGG R00342.
- H2O + fumarate(2-) ⇌ (S)-malate in the intracellular. (S)-malate hydro-lyase (fumarate-forming) (EC 4.2.1.2), encoded by A1OE_979. KEGG R01082.
- H(+) + oxalatosuccinate(3-) + NADPH ⇌ NADP(+) + isocitrate(3-) in the intracellular. Isocitrate:NADP+ oxidoreductase (EC 1.1.1.42), encoded by A1OE_877. KEGG R01899.
- H2O + cis-aconitate(3-) ⇌ isocitrate(3-) in the intracellular. isocitrate hydro-lyase (cis-aconitate-forming) (EC 4.2.1.3), encoded by A1OE_482. KEGG R01900.
- H2O + cis-aconitate(3-) ⇌ citrate in the intracellular. citrate hydro-lyase (cis-aconitate-forming) (EC 4.2.1.3, 4.2.1.4), encoded by A1OE_482. KEGG R01325.
- H2O + acetyl-CoA(4-) + oxaloacetate ⇌ H(+) + CoA + citrate in the intracellular. acetyl-CoA:oxaloacetate C-acetyltransferase (thioester-hydrolysing) (EC 2.3.3.1, 2.3.3.3, 4.1.3.7), encoded by A1OE_830. KEGG R00351.
- CoA + citrate + ATP ⇌ acetyl-CoA(4-) + oxaloacetate + ADP + phosphate in the intracellular. acetyl-CoA:oxaloacetate C-acetyltransferase [(pro-S)-carboxymethyl-forming, ADP-phosphorylating] (EC 2.3.3.8, 4.1.3.6), encoded by A1OE_830. KEGG R00352.
- ADP + phosphate + succinyl-CoA(5-) ⇌ CoA + succinate(2-) + ATP in the intracellular. Succinate:CoA ligase (ADP-forming) (EC 6.2.1.4, 6.2.1.5), encoded by A1OE_1465 or A1OE_1466. KEGG R00405.
- H(+) + CoA + succinate(2-) + GTP ⇌ GDP(2-) + phosphate + succinyl-CoA(5-) in the intracellular. Succinate:CoA ligase (GDP-forming) (EC 6.2.1.4), encoded by A1OE_1465 or A1OE_1466. KEGG R00432.
- H(+) + phosphate + IDP + succinyl-CoA(5-) ⇌ CoA + succinate(2-) + ITP(3-) in the intracellular. Succinate:CoA ligase (IDP-forming) (EC 6.2.1.4), encoded by A1OE_1465 or A1OE_1466. KEGG R00727.
- succinate(2-) + Ubiquinone ⇌ Ubiquinol + fumarate(2-) in the intracellular. Succinate:ubiquinone oxidoreductase (EC 1.3.5.1), encoded by A1OE_736 or A1OE_737 or A1OE_738 or A1OE_739. KEGG R02164.

Genes: A1OE_719, A1OE_720, A1OE_1469, A1OE_721, A1OE_722, A1OE_1467, A1OE_1468, A1OE_1465, A1OE_1466, A1OE_877, A1OE_979, A1OE_482, A1OE_830, A1OE_1464, A1OE_736, A1OE_737, A1OE_738, A1OE_739

Subsystem: Citrate cycle (TCA cycle)